C_reinhardtii_iCre1355_auto (ankueken/concordant_complexes): Arginine and proline metabolism
Organism: Chlamydomonas reinhardtii
37 reactions and 28 genes.

1. amino-acid N-acetyltransferase (AAAT)
   Acetyl-CoA + L-Glutamate => N-Acetyl-L-glutamate + CoA + H+  (cytosol)
   Genes: Cre02.g144800.t1.1

2. glutamate N-acetyltransferase (GACT)
   N2-Acetyl-L-ornithine + L-Glutamate <=> N-Acetyl-L-glutamate + L-Ornithine  (cytosol)
   Genes: Cre16.g694850.t1.2

3. acetylglutamate kinase (AGK)
   N-Acetyl-L-glutamate + ATP => N-Acetyl-L-glutamyl 5-phosphate + ADP  (cytosol)
   Genes: Cre01.g015000.t1.2 or Cre17.g705700.t1.2

4. N-acetyl-gamma-glutamyl-phosphate reductase (AGGPR)
   N-Acetyl-L-glutamyl 5-phosphate + H+ + NADPH => N-Acetyl-L-glutamate 5-semialdehyde + NADP+ + Phosphate  (cytosol)
   Genes: Cre03.g146187.t1.1

5. acetylornithine transaminase (AOTA)
   N-Acetyl-L-glutamate 5-semialdehyde + L-Glutamate <=> N2-Acetyl-L-ornithine + 2-Oxoglutarate  (cytosol)
   Genes: Cre06.g278163.t1.1

6. acetylornithine deacetylase aminoacylase (AODAA)
   N2-Acetyl-L-ornithine + H2O => Acetate + L-Ornithine  (cytosol)
   Genes: Cre02.g105500.t1.2

7. ornithine carbamoyltransferase (OCT), EC 2.1.3.3
   Carbamoyl phosphate + L-Ornithine <=> L-Citrulline + Phosphate  (cytosol)
   Genes: Cre12.g489700.t1.2

8. argininosuccinate synthase (ARGSS), EC 6.3.4.5
   L-Aspartate + ATP + L-Citrulline => AMP + N(omega)-(L-Arginino)succinate + 2 H+ + Diphosphate  (cytosol)
   Genes: Cre09.g416050.t1.2

9. argininosuccinate lyase (ARGSL), EC 4.3.2.1
   N(omega)-(L-Arginino)succinate <=> L-Arginine + Fumarate  (cytosol)
   Genes: Cre01.g021251.t1.1

10. arginine deiminase (ARGDI), EC 3.5.3.6
   L-Arginine + H+ + H2O => L-Citrulline + Ammonium  (cytosol)
   Genes: Cre08.g360350.t1.1 or Cre08.g360350.t2.1

11. arginine---tRNA ligase (ARGT)
   L-Arginine + ATP + tRNA(Arg) => AMP + L-Arginyl-tRNA(Arg) + H+ + Diphosphate  (cytosol)
   Genes: Cre03.g143887.t1.1

12. arginine-tRNA aminoacylhydrolase (ARGTAH)
   L-Arginyl-tRNA(Arg) + H2O => L-Arginine + tRNA(Arg)  (cytosol)
   Genes: Cre17.g747297.t1.1 or Cre02.g076600.t1.2

13. nitric-oxide synthase (NOS), EC 1.14.13.39
   L-Arginine + NADPH + O2 => L-Citrulline + 2 H+ + NADP+ + Nitric oxide  (cytosol)
   Genes: Cre09.g400550.t1.2

14. L-Arginine,NADPH:oxygen oxidoreductase (N-(omega)-hydroxyarginine-forming) (NOS1), EC 1.14.13.39
   L-Arginine + H+ + NADPH + O2 => H2O + NADP+ + N-(omega)-Hydroxyarginine  (cytosol)
   Genes: Cre09.g400550.t1.2

15. N-(omega)-Hydroxyarginine,NADPH:oxygen oxidoreductase (nitric-oxide-forming) (NOS2), EC 1.14.13.39
   H+ + NADPH + 2 N-(omega)-Hydroxyarginine + 2 O2 => 2 L-Citrulline + 2 H2O + NADP+ + 2 Nitric oxide  (cytosol)
   Genes: Cre09.g400550.t1.2

16. alpha-Aminobutyryl histidine hydrolase (AABHH), EC 3.4.13.18, 3.4.13.20, 3.4.13.3
   4-Aminobutanoate + L-Histidine => H2O + Homocarnosine  (cytosol)
   Genes: Cre13.g607000.t1.2

17. glutamate-5-semialdehyde dehydrogenase, mitochondria (G5DHm)
   L-Glutamate 5-phosphate + H+ + NADPH => L-Glutamate 5-semialdehyde + NADP+ + Phosphate  (mitochondria)
   Genes: Cre03.g146527.t1.1

18. L-glutamate gamma-semialdehyde:NAD+ oxidoreductase (LGGSOR)
   L-Glutamate 5-semialdehyde + H2O + NAD+ <=> L-Glutamate + 2 H+ + NADH  (mitochondria)
   Genes: Cre12.g520350.t1.2

19. acetylornithine transaminase, mitochondria (AOTAm)
   N-Acetyl-L-glutamate 5-semialdehyde + L-Glutamate <=> N2-Acetyl-L-ornithine + 2-Oxoglutarate  (mitochondria)
   Genes: Cre06.g278163.t1.1

20. L-Ornithine:2-oxo-acid aminotransferase (ORNTArm), EC 2.6.1.13
   2-Oxoglutarate + L-Ornithine => L-Glutamate 5-semialdehyde + L-Glutamate  (mitochondria)
   Genes: Cre11.g474800.t1.2

21. glutamate dehydrogenase, mitochondria (GDHm), EC 1.4.1.2, 1.4.1.3, 1.4.1.4
   L-Glutamate + H2O + NAD+ => 2-Oxoglutarate + H+ + NADH + Ammonium  (mitochondria)
   Genes: Cre05.g232150.t1.2 or Cre09.g388800.t1.2

22. glutamate-5-semialdehyde dehydrogenase, glyoxysome (G5DHx), EC 1.2.1.41
   L-Glutamate 5-phosphate + H+ + NADPH => L-Glutamate 5-semialdehyde + NADP+ + Phosphate  (glyoxysome)
   Genes: Cre03.g146527.t1.1

23. Trans-4-Hydroxy-L-proline:NADP+ 5-oxidoreductase (THPOR)
   2 H+ + NADPH + L-1-Pyrroline-3-hydroxy-5-carboxylate => trans-4-Hydroxy-L-proline (protein-linked) + NADP+  (cytosol)
   Genes: Cre03.g154550.t1.1

24. L-1-pyrroline-3-hydroxy-5-carboxylate:NAD+ oxidoreductase (P3H5COR)
   2 H2O + NAD+ + L-1-Pyrroline-3-hydroxy-5-carboxylate => L-erythro-4-Hydroxyglutamate + H+ + NADH  (cytosol)
   Genes: Cre12.g520350.t1.2

25. ornithine carbamoyltransferase, chloroplast (OCTh), EC 2.1.3.3
   Carbamoyl phosphate + L-Ornithine <=> L-Citrulline + Phosphate  (chloroplast)
   Genes: Cre12.g489700.t1.2

26. ornithine carbamoyltransferase, mitochondrial (OCTm), EC 2.1.3.3
   Carbamoyl phosphate + L-Ornithine <=> L-Citrulline + Phosphate  (mitochondria)
   Genes: Cre12.g489700.t1.2

27. glutamate 5-kinase (GLU5K), EC 2.7.2.11
   ATP + L-Glutamate => ADP + L-Glutamate 5-phosphate  (cytosol)
   Genes: Cre17.g705850.t1.2

28. glutamate-5-semialdehyde dehydrogenase (G5DH)
   L-Glutamate 5-phosphate + H+ + NADPH => L-Glutamate 5-semialdehyde + NADP+ + Phosphate  (cytosol)
   Genes: Cre03.g146527.t1.1

29. Glutamate semialdehyde conversion (GSC)
   L-Glutamate 5-semialdehyde <=> 1-Pyrroline-5-carboxylate + H+ + H2O  (cytosol)

30. pyrroline-5-carboxylate reductase (P5CR), EC 1.5.1.2
   1-Pyrroline-5-carboxylate + 2 H+ + NADPH => NADP+ + L-Proline  (cytosol)
   Genes: Cre03.g154550.t1.1

31. proline---tRNA ligase (PROTL)
   ATP + L-Proline + tRNA(Pro) => AMP + H+ + Diphosphate + L-Prolyl-tRNA(Pro)  (cytosol)
   Genes: Cre09.g406200.t1.2 or Cre10.g429100.t1.2

32. proline-tRNA aminoacylhydrolase (PROTAH)
   H2O + L-Prolyl-tRNA(Pro) => L-Proline + tRNA(Pro)  (cytosol)
   Genes: Cre17.g747297.t1.1 or Cre02.g076600.t1.2

33. glutamate dehydrogenase (GDH), EC 1.4.1.2, 1.4.1.3, 1.4.1.4
   L-Glutamate + H2O + NAD+ => 2-Oxoglutarate + H+ + NADH + Ammonium  (chloroplast)

34. glutamate dehydrogenase [NAD(P)+] (GDH_nadp), EC 1.4.1.13, 1.4.1.3, 1.4.1.4
   L-Glutamate + H2O + NADP+ => 2-Oxoglutarate + H+ + NADPH + Ammonium  (chloroplast)

35. L-proline:quinone oxidoreductase (PROOR)
   L-Proline + Ubiquinone <=> 1-Pyrroline-5-carboxylate + H+ + Ubiquinol  (mitochondria)
   Genes: Cre01.g036850.t1.2 or Cre16.g648350.t1.1

36. pyrroline-5-carboxylate reductase, mitochondria (P5CRm), EC 1.5.1.2
   1-Pyrroline-5-carboxylate + 2 H+ + NADPH => NADP+ + L-Proline  (mitochondria)
   Genes: Cre03.g154550.t1.1

37. (S)-1-pyrroline-5-carboxylate:NAD+ oxidoreductase (PCOR)
   1-Pyrroline-5-carboxylate + 2 H2O + NAD+ => L-Glutamate + H+ + NADH  (mitochondria)
   Genes: Cre12.g520350.t1.2